Peptidoglycan biosynthesis in Lactiplantibacillus plantarum
Subsystem of Lactobacillus plantarum strain Lp820 (Tjmoutinho/Lactobacillus), a genome-scale metabolic model of Lactiplantibacillus plantarum. It holds 7 reactions and 5 genes.
The model file names no subsystems; reactions are grouped by the subsystem or pathway that their identifiers have in BiGG, VMH, KEGG or MetaCyc, so a group may be only a fragment of its pathway.

reaction | equation | compartment | EC | gene rule | PMID
rxn02009_c: UDP-N-acetylmuramoyl-L-alanyl-D-glutamate:L-lysine gamma-ligase (ADP-forming) | ATP + L-Lysine + UDP-N-acetylmuramoyl-L-alanyl-D-glutamate <-> ADP + Phosphate + H+ + UDP-N-acetylmuramoyl-L-alanyl-D-glutamyl-L-lysine | cytosol | 6.3.2.7 | 1590_._585_._peg_._3123 | -
rxn03901_c: Undecaprenyl-diphosphate phosphohydrolase | H2O + Bactoprenyl diphosphate -> Phosphate + 2 H+ + Undecaprenylphosphate | cytosol | 3.6.1.27 | 1590_._585_._peg_._66 | -
rxn03903_c: UDPMurAc(oyl-L-Ala-D-gamma-Glu-L-Lys-D-Ala-D-Ala):undecaprenyl-phosphate phospho-N-acetylmuramoyl-pentapeptide-transferase | Undecaprenylphosphate + UDPMurAc(oyl-L-Ala-D-gamma-Glu-L-Lys-D-Ala-D-Ala) <-> UMP + MurAc(oyl-L-Ala-D-gamma-Glu-L-Lys-D-Ala-D-Ala)-diphospho- undecaprenol | cytosol | 2.7.8.13 | 1590_._585_._peg_._1176 | -
rxn03904_c: UDP-N-acetylmuramoyl-L-alanyl-gamma-D-glutamyl-meso-2,6-diaminopimeloyl-D-alanyl-D-alanine:undecaprenyl-phosphate phospho-N-acetylmuramoyl-pentapeptide-transferase | Undecaprenylphosphate + UDP-N-acetylmuramoyl-L-alanyl-D-glutamyl-6-carboxy-L-lysyl-D-alanyl- D-alanine <-> UMP + Undecaprenyl-diphospho-N-acetylmuramoyl-L-alanyl-D-glutamyl-meso-2-6-diaminopimeloyl-D-alanyl-D-alanine | cytosol | 2.7.8.13 | 1590_._585_._peg_._1176 | -
rxn03408_c: UDP-N-acetyl-D-glucosamine:undecaprenyl-diphospho-N-acetylmuramoyl-L-alanyl-gamma-D-glutamyl-meso-2,6-diaminopimeloyl-D-alanyl-D-alanine 4-beta-N-acetylglucosaminlytransferase | UDP-N-acetylglucosamine + Undecaprenyl-diphospho-N-acetylmuramoyl-L-alanyl-D-glutamyl-meso-2-6-diaminopimeloyl-D-alanyl-D-alanine <-> UDP + Undecaprenyl-diphospho-N-acetylmuramoyl--N-acetylglucosamine-L-ala-D-glu-meso-2-6-diaminopimeloyl-D-ala-D-ala | cytosol | 2.4.1.227 | 1590_._585_._peg_._1174 | -
rxn03933_c: UDP-N-acetyl-D-glucosamine:N-acetyl-alpha-D-muramyl(oyl-L-Ala-gamma-D-Glu-L-Lys-D-Ala-D-Ala)-diphosphoundecaprenol 4-beta-N-acetylglucosaminlytransferase | UDP-N-acetylglucosamine + MurAc(oyl-L-Ala-D-gamma-Glu-L-Lys-D-Ala-D-Ala)-diphospho- undecaprenol <-> UDP + Undecaprenyl-diphospho-N-acetylmuramoyl-(N-acetylglucosamine)-L-alanyl-gamma-D-glutamyl-L-lysyl-D-alanyl-D-alanine | cytosol | 2.4.1.227 | 1590_._585_._peg_._1174 | -
rxn03407_c: Undecaprenyl-diphospho-N-acetylmuramoyl-(N-acetylglucosamine)-L-alanyl-gamma-D-glutamyl-L-lysyl-D-alanyl-D-alanine:ammonia ligase (ADP-forming) | ATP + NH3 + Undecaprenyl-diphospho-N-acetylmuramoyl-(N-acetylglucosamine)-L-alanyl-gamma-D-glutamyl-L-lysyl-D-alanyl-D-alanine -> ADP + Phosphate + H+ + Undecaprenyl-diphospho-N-acetylmuramoyl-(N-acetylglucosamine)-L-alanyl-D-isoglutaminyl-L-lysyl-D-alanyl-D-alanine | cytosol | 6.3.5.- | 1590_._585_._peg_._3133 | -